gapfilled_cpd15560_c0 (C-CoMP-STC/GEM-mit1002): Purine metabolism
Organism: an organism or community that the file does not name
79 reactions and 54 genes.
The model file names no subsystems; reactions are grouped by the subsystem or pathway that their identifiers have in BiGG, VMH, KEGG or MetaCyc, so a group may be only a fragment of its pathway.

1. XTP pyrophosphohydrolase, EC 3.6.1.-, 3.6.1.19, 3.6.1.66
   H2O + XTP -> PPi + 2 H+ + XMP  (cytosol)
   Genes: 916

2. Xanthosine-5'-phosphate:L-glutamine amido-ligase (AMP-forming), EC 6.3.5.2
   H2O + ATP + L-Glutamine + XMP -> PPi + AMP + L-Glutamate + 3 H+ + GMP  (cytosol)
   Genes: 2680 or 2680

3. Guanosine 5'-monophosphate phosphohydrolase, EC 3.1.3.5
   H2O + GMP -> Phosphate + Guanosine  (cytosol)
   Genes: 684 or 849 or 498

4. Guanosine ribohydrolase, EC 3.2.2.1, 3.2.2.8
   H2O + Guanosine <-> D-Ribose + Guanine  (cytosol)
   Genes: 2886

5. Xanthosine ribohydrolase, EC 3.2.2.1, 3.2.2.8
   H2O + Xanthosine <-> D-Ribose + XAN  (cytosol)
   Genes: 2886

6. Inosine ribohydrolase, EC 3.2.2.1, 3.2.2.2, 3.2.2.8
   H2O + Inosine <-> D-Ribose + HYXN  (cytosol)
   Genes: 2886

7. IMP:diphosphate phospho-D-ribosyltransferase, EC 2.4.2.8
   PRPP + HYXN -> PPi + H+ + IMP  (cytosol)
   Genes: 1584

8. IMP:L-aspartate ligase (GDP-forming), EC 6.3.4.4
   GTP + L-Aspartate + IMP -> Phosphate + GDP + 2 H+ + Adenylosuccinate  (cytosol)
   Genes: 516

9. N6-(1,2-dicarboxyethyl)AMP AMP-lyase (fumarate-forming), EC 4.3.2.2
   Adenylosuccinate <-> AMP + Fumarate  (cytosol)
   Genes: 1750 or 1750

10. 1-(5'-Phosphoribosyl)-5-amino-4-(N-succinocarboxamide)-imidazole AMP-lyase, EC 4.3.2.2
   SAICAR <-> H+ + Fumarate + AICAR  (cytosol)
   Genes: 1750

11. 1-(5'-Phosphoribosyl)-5-amino-4-imidazolecarboxamide:pyrophosphate phosphoribosyltransferase, EC 2.4.2.7
   PPi + H+ + AICAR <-> PRPP + 5-Amino-4-imidazolecarboxyamide  (cytosol)
   Genes: 2569

12. AMP:diphosphate phospho-D-ribosyltransferase, EC 2.4.2.7, 2.4.2.8
   PRPP + Adenine -> PPi + AMP + H+  (cytosol)
   Genes: 2569

13. 5-phosphoribosylamine:diphosphate phospho-alpha-D-ribosyltransferase (glutamate-amidating), EC 2.4.2.14
   H2O + L-Glutamine + PRPP -> PPi + L-Glutamate + H+ + 5-Phosphoribosylamine  (cytosol)
   Genes: 2439

14. 5-Phospho-D-ribosylamine:glycine ligase (ADP-forming), EC 6.3.4.13
   ATP + Glycine + 5-Phosphoribosylamine -> ADP + Phosphate + H+ + GAR  (cytosol)
   Genes: 3840

15. 10-Formyltetrahydrofolate:5'-phosphoribosylglycinamide formyltransferase, EC 2.1.2.2
   10-Formyltetrahydrofolate + GAR <-> H+ + Tetrahydrofolate + N-Formyl-GAR  (cytosol)
   Genes: 2135

16. 10-Formyltetrahydrofolate:5'-phosphoribosyl-5-amino-4-imidazolecarboxamide formyltransferase, EC 2.1.2.3
   10-Formyltetrahydrofolate + AICAR <-> Tetrahydrofolate + FAICAR  (cytosol)
   Genes: 3838

17. IMP 1,2-hydrolase (decyclizing), EC 2.1.2.3, 3.5.4.10
   H2O + IMP <-> FAICAR  (cytosol)
   Genes: 3838

18. 5'-Phosphoribosylformylglycinamide:L-glutamine amido-ligase (ADP-forming), EC 6.3.5.3
   H2O + ATP + L-Glutamine + N-Formyl-GAR -> ADP + Phosphate + L-Glutamate + H+ + 5'-Phosphoribosylformylglycinamidine  (cytosol)
   Genes: 1000 and 1000

19. 2-(Formamido)-N1-(5-phosphoribosyl)acetamidine cyclo-ligase (ADP-forming), EC 6.3.3.1
   ATP + 5'-Phosphoribosylformylglycinamidine -> ADP + Phosphate + H+ + AIR  (cytosol)
   Genes: 2134

20. 5-amino-1-(5-phospho-D-ribosyl)imidazole:carbon-dioxide ligase (ADP-forming), EC 6.3.4.18
   ATP + H2CO3 + AIR -> ADP + Phosphate + H+ + 5-phosphoribosyl-5-carboxyaminoimidazole  (cytosol)
   Genes: 506

21. 5-carboxyamino-1-(5-phospho-D-ribosyl)imidazole carboxymutase, EC 5.4.99.18
   5-phosphoribosyl-5-carboxyaminoimidazole <-> 5'-Phosphoribosyl-4-carboxy-5-aminoimidazole  (cytosol)
   Genes: 505

22. 1-(5-Phosphoribosyl)-5-amino-4-carboxyimidazole:L-aspartate ligase (ADP-forming), EC 6.3.2.6
   ATP + L-Aspartate + 5'-Phosphoribosyl-4-carboxy-5-aminoimidazole -> ADP + Phosphate + H+ + SAICAR  (cytosol)
   Genes: 2120

23. GMP:diphosphate 5-phospho-alpha-D-ribosyltransferase, EC 2.4.2.22, 2.4.2.7, 2.4.2.8
   PRPP + Guanine -> PPi + H+ + GMP  (cytosol)
   Genes: 1584

24. ATP:GMP phosphotransferase, EC 2.7.4.8
   ATP + H+ + GMP <-> ADP + GDP  (cytosol)
   Genes: 101

25. Inosine 5'-monophosphate phosphohydrolase, EC 3.1.3.5, 3.1.3.99
   H2O + IMP -> Phosphate + Inosine  (cytosol)
   Genes: 849 or 498 or 684

26. IMP:NAD+ oxidoreductase, EC 1.1.1.205
   H2O + NAD + IMP <-> NADH + H+ + XMP  (cytosol)
   Genes: 2681

27. Xanthosine 5'-phosphate phosphohydrolase, EC 3.1.3.5
   H2O + XMP -> Phosphate + Xanthosine  (cytosol)
   Genes: 684 or 849 or 498

28. hypoxanthine:NAD+ oxidoreductase, EC 1.17.1.4
   H2O + NAD + HYXN <-> NADH + H+ + XAN  (cytosol)
   Genes: 1511 or 1511 or 1510 or 2831

29. xanthine:NAD+ oxidoreductase, EC 1.1.1.204, 1.17.1.4
   H2O + NAD + XAN -> NADH + H+ + Urate  (cytosol)
   Genes: 2831 or (1510 and 1511 and 1511)

30. Urate:oxygen oxidoreductase, EC 1.7.3.3
   H2O + O2 + Urate -> H2O2 + 5-Hydroxyisourate  (cytosol)

31. 5-Hydroxyisourate amidohydrolase, EC 3.5.2.17
   H2O + 5-Hydroxyisourate -> H+ + 5-Hydroxy-2-oxo-4-ureido-2,5-dihydro-1H-imidazole-5-carboxylate  (cytosol)
   Genes: 1507

32. 5-hydroxy-2-oxo-4-ureido-2,5-dihydro-1H-imidazole-5-carboxylate carboxy-lyase [(S)-allantoin-forming], EC 4.1.1.97
   H+ + 5-Hydroxy-2-oxo-4-ureido-2,5-dihydro-1H-imidazole-5-carboxylate -> CO2 + (S)-(+)-allantoin  (cytosol)
   Genes: 1508

33. (S)(+)-Allantoin amidohydrolase, EC 3.5.2.5
   H2O + (S)-(+)-allantoin -> H+ + Allantoate  (cytosol)

34. allantoate amidinohydrolase (decarboxylating), EC 3.5.3.9
   H2O + 2 H+ + Allantoate <-> CO2 + NH3 + Ureidoglycine  (cytosol)

35. rxn04457
   5-Hydroxy-2-oxo-4-ureido-2,5-dihydro-1H-imidazole-5-carboxylate -> CO2 + (R)-Allantoin  (cytosol)

36. urate,NADH:oxygen oxidoreductase (5-hydroxyisourate forming), EC 1.14.13.113
   NADH + O2 + H+ + Urate -> H2O + NAD + 5-Hydroxyisourate  (cytosol)

37. Adenine aminohydrolase, EC 3.5.4.2
   H2O + H+ + Adenine <-> NH3 + HYXN  (cytosol)

38. inosine:phosphate alpha-D-ribosyltransferase, EC 2.4.2.1, 2.4.2.15
   HYXN + Ribose 1-phosphate -> Phosphate + Inosine  (cytosol)

39. Guanine aminohydrolase, EC 3.5.4.3
   H2O + H+ + Guanine -> NH3 + XAN  (cytosol)
   Genes: 1506

40. guanosine:phosphate alpha-D-ribosyltransferase, EC 2.4.2.1, 2.4.2.15
   Guanine + Ribose 1-phosphate -> Phosphate + Guanosine  (cytosol)

41. ATP:AMP phosphotransferase, EC 2.7.4.3
   ATP + AMP + H+ <-> 2 ADP  (cytosol)
   Genes: 2561

42. ATP:GDP phosphotransferase, EC 2.7.4.6
   ATP + GDP <-> ADP + GTP  (cytosol)
   Genes: 2695

43. Adenosine 5'-monophosphate phosphohydrolase, EC 3.1.3.5
   H2O + AMP -> Phosphate + Adenosine  (cytosol)
   Genes: 684 or 3870

44. Adenosine aminohydrolase, EC 3.5.4.4
   H2O + H+ + Adenosine -> NH3 + Inosine  (cytosol)
   Genes: 1516 or 2845

45. Adenosine:phosphate alpha-D-ribosyltransferase, EC 2.4.2.1
   Phosphate + Adenosine <-> Adenine + Ribose 1-phosphate  (cytosol)

46. P1,P4-bis(5'-adenosyl)-tetraphosphate nucleotidebisphosphohydrolase, EC 3.6.1.41
   H2O + AppppA -> 2 ADP  (cytosol)
   Genes: 759

47. GDP phosphohydrolase, EC 3.6.1.42, 3.6.1.5, 3.6.1.6
   H2O + GDP -> Phosphate + 2 H+ + GMP  (cytosol)
   Genes: 476

48. ADPribose ribophosphohydrolase, EC 3.6.1.-, 3.6.1.13, 3.6.1.21
   H2O + ADPribose -> AMP + 2 H+ + ribose-5-phosphate  (cytosol)
   Genes: 651 or 1417

49. 2'-Deoxyadenosine 5'-diphosphate:oxidized-thioredoxin 2'-oxidoreductase, EC 1.17.4.1
   ADP + trdrd -> H2O + dADP + trdox  (cytosol)
   Genes: 2111 or 2110

50. ATP:dAMP phosphotransferase, EC 2.7.4.11, 2.7.4.3
   ATP + H+ + dAMP <-> ADP + dADP  (cytosol)
   Genes: 2561

51. dATP:pyruvate 2-O-phosphotransferase, EC 2.7.1.40
   Pyruvate + dATP <-> Phosphoenolpyruvate + H+ + dADP  (cytosol)
   Genes: 2326

52. dGTP:pyruvate 2-O-phosphotransferase, EC 2.7.1.40
   Pyruvate + dGTP <-> Phosphoenolpyruvate + H+ + dGDP  (cytosol)
   Genes: 2326

53. ATP:(d)GMP phosphotransferase, EC 2.7.4.12, 2.7.4.8
   ATP + H+ + dGMP <-> ADP + dGDP  (cytosol)
   Genes: 101

54. ATP:dGDP phosphotransferase, EC 2.7.4.6
   ATP + dGDP <-> ADP + dGTP  (cytosol)
   Genes: 2695

55. dGTP triphosphohydrolase, EC 3.1.5.1
   H2O + dGTP <-> Deoxyguanosine + Triphosphate  (cytosol)
   Genes: 2224

56. 2'-Deoxyguanosine 5'-triphosphate diphosphohydrolase, EC 3.6.1.-, 3.6.1.19
   H2O + dGTP -> PPi + 2 H+ + dGMP  (cytosol)
   Genes: 775

57. 2'-Deoxyguanosine 5'-monophosphate phosphohydrolase, EC 3.1.3.5
   H2O + dGMP -> Phosphate + Deoxyguanosine  (cytosol)
   Genes: 684 or 849 or 498

58. ATP:dADP phosphotransferase, EC 2.7.4.6
   ATP + dADP <-> ADP + dATP  (cytosol)
   Genes: 2695

59. ATP:sulfate adenylyltransferase, EC 2.7.7.4
   ATP + Sulfate -> PPi + APS  (cytosol)
   Genes: 1235 or 1232

60. ATP:adenylylsulfate 3'-phosphotransferase, EC 2.7.1.25
   ATP + APS -> ADP + 3-phosphoadenylylsulfate + H+  (cytosol)
   Genes: 1234

61. GTP:pyruvate 2-O-phosphotransferase, EC 2.7.1.40
   Pyruvate + GTP -> GDP + Phosphoenolpyruvate + H+  (cytosol)
   Genes: 2326

62. ATP:GTP 3'-diphosphotransferase, EC 2.7.6.5
   ATP + GTP -> AMP + 2 H+ + Guanosine 5'-triphosphate,3'-diphosphate  (cytosol)
   Genes: 103 or 774

63. Guanosine 3'-diphosphate 5'-triphosphate 5'-phosphohydrolase, EC 3.6.1.11, 3.6.1.40
   H2O + Guanosine 5'-triphosphate,3'-diphosphate -> Phosphate + H+ + Guanosine 3',5'-bis(diphosphate)  (cytosol)
   Genes: 498

64. guanosine-3',5'-bis(diphosphate) 3'-diphosphohydrolase, EC 3.1.7.2
   H2O + Guanosine 3',5'-bis(diphosphate) -> PPi + GDP  (cytosol)
   Genes: 103

65. ATP diphosphate-lyase (cyclizing; 3',5'-cyclic-AMP-forming), EC 4.6.1.1
   ATP -> PPi + H+ + cAMP  (cytosol)
   Genes: 404 or 2823

66. Adenosine 3',5'-phosphate 5'-nucleotidohydrolase, EC 3.1.4.17, 3.1.4.53
   H2O + cAMP <-> AMP + H+  (cytosol)
   Genes: 653

67. GTP phosphohydrolase (vesicle-releasing), EC 3.6.1.15, 3.6.1.5, 3.6.5.1
   H2O + GTP -> Phosphate + GDP + H+  (cytosol)
   Genes: 481

68. 2'-Deoxyadenosine 5'-monophosphate phosphohydrolase, EC 3.1.3.5
   H2O + dAMP -> Phosphate + Deoxyadenosine  (cytosol)
   Genes: 684 or 849 or 498

69. Deoxyadenosine aminohydrolase, EC 3.5.4.4
   H2O + H+ + Deoxyadenosine -> NH3 + Deoxyinosine  (cytosol)
   Genes: 1516 or 2845

70. GTP diphosphohydrolase (diphosphate-forming), EC 3.6.1.19, 3.6.1.8
   H2O + GTP -> PPi + 2 H+ + GMP  (cytosol)
   Genes: 775

71. 2'-Deoxyguanosine 5'-diphosphate:oxidized-thioredoxin 2'-oxidoreductase, EC 1.17.4.1
   GDP + trdrd -> H2O + dGDP + trdox  (cytosol)
   Genes: 2127 or 500 or 1266 or 2111 or 2110

72. ATP diphosphohydrolase (diphosphate-forming), EC 3.6.1.8
   H2O + ATP -> PPi + AMP + 2 H+  (cytosol)
   Genes: 775

73. ATP:dIDP phosphotransferase, EC 2.7.4.6
   ATP + dIDP <-> ADP + dITP  (cytosol)
   Genes: 2695

74. 2'-Deoxyinosine-5'-triphosphate pyrophosphohydrolase, EC 3.6.1.-, 3.6.1.19
   H2O + dITP -> PPi + 2 H+ + dIMP  (cytosol)
   Genes: 916

75. (S)-ureidoglycolate amidohydrolase (decarboxylating), EC 3.5.1.116, 3.5.3.19
   H2O + 2 H+ + Ureidoglycolate -> CO2 + 2 NH3 + Glyoxalate  (cytosol)

76. adenosine 3'-phosphate phosphohydrolase, EC 3.1.3.6
   H2O + 3'-AMP -> Phosphate + Adenosine  (cytosol)

77. Inosine 5'-triphosphate pyrophosphohydrolase, EC 3.6.1.-, 3.6.1.19, 3.6.1.8
   H2O + ITP -> PPi + 2 H+ + IMP  (cytosol)
   Genes: 916

78. ATP:IDP phosphotransferase, EC 2.7.4.6
   ATP + IDP <-> ADP + ITP  (cytosol)
   Genes: 2695

79. ITP phosphohydrolase, EC 3.6.1.-, 3.6.1.15, 3.6.1.5
   H2O + ITP -> Phosphate + H+ + IDP  (cytosol)
   Genes: 3869

Genes: 1584, 1750, 2569, 1511, 1510, 2831, 916, 653, 1234, 103, 2561, 684, 849, 498, 2326, 2680, 2886, 2439, 2695, 3870, 516, 2224, 759, 101, 2120, 476, 3838, 505, 651, 1417, 3840, 2111, 2110, 1235, 1232, 774, 404, 2823, 2134, 2681, 481, 775, 1000, 3869, 2127, 500, 1266, 1507, 1506, 506, 2135, 1516, 2845, 1508